One subsystem of metaCycRxns (SysBioChalmers/RAVEN), a genome-scale metabolic model of an organism or community that the file does not name: 3 reactions.

1. protein-Npi-phosphohistidine-sucrose phosphotransferase, EC 2.7.1.211
   Hpr-pi-phospho-L-histidines + Sucrose => alpha-D-glucopyranosyl-(1&harr,2)-beta-D-fructofuranoside 6-phosphate + -His-

2. 6-phospho-beta-fructofuranosidase
   alpha-D-glucopyranosyl-(1&harr,2)-beta-D-fructofuranoside 6-phosphate + H2O => FRUCTOSE + beta-D-Glucose 6-phosphate

3. ATP:D-fructose 6-phosphotransferase, EC 2.7.1.4
   ATP + FRUCTOSE => ADP + 6-O-phosphonato-beta-D-fructofuranose + H+

Subsystem: sucrose degradation I (sucrose phosphotransferase)